Path2Models BMID000000141479: Taurine and hypotaurine metabolism
Organism: Helicobacter pylori (strain J99 / ATCC 700824)
5 reactions and 9 genes.
The model assigns no subsystems; reactions are grouped by the KEGG pathway of their KEGG reaction, so a group may be only a fragment of its pathway. Arrows are two-way because the pipeline did not curate directions.

1. L-Alanine:NAD+ oxidoreductase (deaminating) (MNXR621_i), EC 1.4.1.1
   H2O + L-alanine zwitterion + NAD(+) <-> H(+) + NADH(2-) + NH4(+) + pyruvate  (intracellular)
   Genes: jhp1428 or MetaCyc_GJB9_1468_MONOMER

2. L-glutamate:NAD+ oxidoreductase (deaminating) (MNXR32818_i), EC 1.4.1.2, 1.4.1.3, 1.4.1.4
   H2O + NAD(+) + L-glutamate <-> H(+) + NADH(2-) + NH4(+) + 2-oxoglutarate  (intracellular)
   Genes: jhp1001 or jhp0615

3. acetyl-CoA:phosphate acetyltransferase (MNXR4502_i), EC 2.3.1.8
   CoA + acetyl phosphate(2-) <-> acetyl-CoA(4-) + phosphate  (intracellular)
   Genes: jhp0841 or MetaCyc_GJB9_856_MONOMER

4. (5-L-glutamyl)-peptide:taurine 5-glutamyltransferase (MNXR59275_i), EC 2.3.2.2
   taurine + (5-L-Glutamyl)-peptide <-> a peptide + 5-Glutamyl-taurine  (intracellular)
   Genes: jhp1046

5. ATP:acetate phosphotransferase (MNXR390_i), EC 2.7.2.1, 2.7.2.15
   acetyl phosphate(2-) + ADP <-> acetate + ATP  (intracellular)
   Genes: jhp0840 or MetaCyc_GJB9_855_MONOMER

Genes: jhp1428, MetaCyc_GJB9_1468_MONOMER, jhp0841, MetaCyc_GJB9_856_MONOMER, jhp1046, jhp0840, MetaCyc_GJB9_855_MONOMER, jhp1001, jhp0615